# Cardiolipin Biosynthesis CL(i-12:0/13:0/17:0/i-21:0) (SMP0669533)

Organism: Rattus norvegicus
Category: Metabolite Pathway / Metabolic
Propagated by homology from SMP0227963

## Summary
Cardiolipin (CL) is an important component of the inner mitochondrial membrane where it constitutes about 20% of the total lipid composition. It is essential for the optimal function of numerous enzymes that are involved in mitochondrial energy metabolism (Wikipedia). Cardiolipin biosynthesis occurs mainly in the mitochondria, but there also exists an alternative synthesis route for CDP-diacylglycerol that takes place in the endoplasmic reticulum. This second route may supplement this pathway. All membrane-localized enzymes are coloured dark green in the image. First, dihydroxyacetone phosphate (or glycerone phosphate) from glycolysis is used by the cytosolic enzyme glycerol-3-phosphate dehydrogenase [NAD(+)] to synthesize sn-glycerol 3-phosphate. Second, the mitochondrial outer membrane enzyme glycerol-3-phosphate acyltransferase esterifies an acyl-group to the sn-1 position of sn-glycerol 3-phosphate to form 1-acyl-sn-glycerol 3-phosphate (lysophosphatidic acid or LPA). Third, the enzyme 1-acyl-sn-glycerol-3-phosphate acyltransferase converts LPA into phosphatidic acid (PA or 1,2-diacyl-sn-glycerol 3-phosphate) by esterifying an acyl-group to the sn-2 position of the glycerol backbone. PA is then transferred to the inner mitochondrial membrane to continue cardiolipin synthesis. Fourth, magnesium-dependent phosphatidate cytidylyltransferase catalyzes the conversion of PA into CDP-diacylglycerol. Fifth, CDP-diacylglycerol--glycerol-3-phosphate 3-phosphatidyltransferase synthesizes phosphatidylglycerophosphate (PGP). Sixth, phosphatidylglycerophosphatase and protein-tyrosine phosphatase dephosphorylates PGP to form phosphatidylglycerol (PG). Last, cardiolipin synthase catalyzes the synthesis of cardiolipin by transferring a phosphatidyl group from a second CDP-diacylglycerol to PG. It requires a divalent metal cation cofactor.

## References
PMID 15057822, PMID 22673903, PMID 15489334, PMID 15632090